One subsystem of iMM904 (bheavner/yeast_models), a genome-scale metabolic model of Saccharomyces cerevisiae S288C: 154 reactions and 100 genes.

1. 2 methylbutyl transport extracellular
   2 methylbutyl acetate [cytosol] → 2 methylbutyl acetate [extra_organism]

2. 2 Methylbutanal transport extracellular
   2 methylbutyraldehyde [cytosol] ⇌ 2 methylbutyraldehyde [extra_organism]

3. 2 methyl 1 butanol transport extracellular
   2 methyl 1 butanol [cytosol] ⇌ 2 methyl 1 butanol [extra_organism]

4. 2 methylpropanal transport extracellular
   2 methylpropanal [cytosol] ⇌ 2 methylpropanal [extra_organism]

5. 2 phenylethanol reversible transport
   2 phenylethanol [extra_organism] ⇌ 2 phenylethanol [cytosol]

6. 2 Isopropylmalate transport diffusion
   3 Carboxy 3 hydroxy 4 methylpentanoate [cytosol] ⇌ 3 Carboxy 3 hydroxy 4 methylpentanoate [extra_organism]

7. 3 methylbutanal transport extracellular
   3 Methylbutanal [cytosol] ⇌ 3 Methylbutanal [extra_organism]

8. 3mop reversible trasport
   S 3 Methyl 2 oxopentanoate [extra_organism] ⇌ S 3 Methyl 2 oxopentanoate [cytosol]

9. 4 Aminobenzoate mitochondrial transport via diffusion
   4 Aminobenzoate [cytosol] ⇌ 4 Aminobenzoate [extra_organism]

10. 5 Aminolevulinate transport in via proton symport
   5 Amino 4 oxopentanoate [extra_organism] + H [extra_organism] → 5 Amino 4 oxopentanoate [cytosol] + H [cytosol]
   Genes: UGA4 [YDL210W]

11. 8 Amino 7 oxononanoate reversible transport via proton symport
   8 Amino 7 oxononanoate [extra_organism] + H [extra_organism] ⇌ 8 Amino 7 oxononanoate [cytosol] + H [cytosol]
   Genes: BIO5 [YNR056C]

12. L arabinitol transport via passive diffusion
   L Arabinitol [extra_organism] ⇌ L Arabinitol [cytosol]

13. 4 aminobutyrate reversible transport in via proton symport
   4 Aminobutanoate [extra_organism] + H [extra_organism] ⇌ 4 Aminobutanoate [cytosol] + H [cytosol]
   Genes: PUT4 [YOR348C] or UGA4 [YDL210W]

14. acetaldehyde reversible transport
   Acetaldehyde [extra_organism] ⇌ Acetaldehyde [cytosol]

15. acetic ester transport extracellular
   Acetic ester [cytosol] → Acetic ester [extra_organism]

16. acetate reversible transport via proton symport
   Acetate [extra_organism] + H [extra_organism] ⇌ Acetate [cytosol] + H [cytosol]
   Genes: BPH1 [YCR032W]

17. acetate transporter
   Acetate [extra_organism] ⇌ Acetate [cytosol]
   Genes: ADY2 [YCR010C]

18. adenine transport in via proton symport
   Adenine [extra_organism] + H [extra_organism] → Adenine [cytosol] + H [cytosol]
   Genes: FCY2 [YER056C] or FCY21 [YER060W] or FCY22 [YER060W-A] or TPN1 [YGL186C]

19. adenosine transport in via proton symport
   Adenosine [extra_organism] + H [extra_organism] → Adenosine [cytosol] + H [cytosol]
   Genes: FUN26 [YAL022C]

20. L alanine reversible transport via proton symport
   L Alanine [extra_organism] + H [extra_organism] ⇌ L Alanine [cytosol] + H [cytosol]
   Genes: GAP1 [YKR039W] or DIP5 [YPL265W] or AGP1 [YCL025C] or TAT2 [YOL020W] or PUT4 [YOR348C]

21. allantoin irreversible uniport
   Allantoin [extra_organism] → Allantoin [cytosol]
   Genes: DAL4 [YIR028W]

22. allantoate irreversible uniport
   Allantoate [extra_organism] → Allantoate [cytosol]
   Genes: DAL5 [YJR152W]

23. S adenosyl L methionine transport in via proton symport
   S Adenosyl L methionine [extra_organism] + H [extra_organism] → S Adenosyl L methionine [cytosol] + H [cytosol]
   Genes: SAM3 [YPL274W]

24. D arabinose reversible transport
   D Arabinose [extra_organism] ⇌ D Arabinose [cytosol]

25. L arabinoase extracellular transport
   L Arabinose [extra_organism] ⇌ L Arabinose [cytosol]

26. L arganine reversible transport via proton symport
   L Arginine [extra_organism] + H [extra_organism] ⇌ L Arginine [cytosol] + H [cytosol]
   Genes: GAP1 [YKR039W] or CAN1 [YEL063C] or ALP1 [YNL270C]

27. L asparagine reversible transport via proton symport
   L Asparagine [extra_organism] + H [extra_organism] ⇌ L Asparagine [cytosol] + H [cytosol]
   Genes: GAP1 [YKR039W] or AGP1 [YCL025C] or GNP1 [YDR508C] or DIP5 [YPL265W]

28. L aspartate reversible transport via proton symport
   L Aspartate [extra_organism] + H [extra_organism] ⇌ L Aspartate [cytosol] + H [cytosol]
   Genes: AGP3 [YFL055W] or GAP1 [YKR039W] or DIP5 [YPL265W]

29. ATPase cytosolic, EC 3.6.3.6
   ATP [cytosol] + H2O [cytosol] → ADP [cytosol] + Phosphate [cytosol] + H [extra_organism]
   Genes: (PMP1 [YCR024C-A] and PMP2 [YEL017C-A] and PMA1 [YGL008C]) or (PMP1 [YCR024C-A] and PMP2 [YEL017C-A] and PMA2 [YPL036W])

30. R R butanediol transport
   R R 2 3 Butanediol [cytosol] ⇌ R R 2 3 Butanediol [extra_organism]

31. Biotin uptake
   Biotin [extra_organism] + H [extra_organism] → Biotin [cytosol] + H [cytosol]
   Genes: VHT1 [YGR065C]

32. choline transport via proton symport
   Choline [extra_organism] + H [extra_organism] → Choline [cytosol] + H [cytosol]
   Genes: HNM1 [YGL077C]

33. citrate reversible transport via symport
   Citrate [extra_organism] + H [extra_organism] ⇌ Citrate [cytosol] + H [cytosol]

34. CO2 transporter via diffusion
   CO2 [extra_organism] ⇌ CO2 [cytosol]

35. L carnitine reversible transport
   L Carnitine [extra_organism] ⇌ L Carnitine [cytosol]
   Genes: AGP2 [YBR132C]

36. cytosine transport in via proton symport
   Cytosine [extra_organism] + H [extra_organism] → Cytosine [cytosol] + H [cytosol]
   Genes: FCY2 [YER056C] or FCY21 [YER060W] or FCY22 [YER060W-A] or TPN1 [YGL186C]

37. L cysteine reversible transport via proton symport
   L Cysteine [extra_organism] + H [extra_organism] ⇌ L Cysteine [cytosol] + H [cytosol]
   Genes: GAP1 [YKR039W] or GNP1 [YDR508C] or BAP2 [YBR068C] or BAP3 [YDR046C] or TAT1 [YBR069C] or TAT2 [YOL020W]

38. cytidine transport in via proton symport
   Cytidine [extra_organism] + H [extra_organism] → Cytidine [cytosol] + H [cytosol]
   Genes: FUN26 [YAL022C]

39. deoxyadenosine transport in via proton symport
   Deoxyadenosine [extra_organism] + H [extra_organism] → Deoxyadenosine [cytosol] + H [cytosol]

40. 7 8 Diaminononanoate reversible transport via proton symport
   7 8 Diaminononanoate [extra_organism] + H [extra_organism] ⇌ 7 8 Diaminononanoate [cytosol] + H [cytosol]

41. deoxycytidine transport in via proton symport
   Deoxycytidine [extra_organism] + H [extra_organism] → Deoxycytidine [cytosol] + H [cytosol]

42. deoxyguanosine transport in via proton symport
   Deoxyguanosine [extra_organism] + H [extra_organism] → Deoxyguanosine [cytosol] + H [cytosol]

43. deoxyinosine transport in via proton symport
   Deoxyinosine [extra_organism] + H [extra_organism] → Deoxyinosine [cytosol] + H [cytosol]

44. dTTP reversible uniport
   dTTP [extra_organism] ⇌ dTTP [cytosol]

45. deoxyuridine transport in via proton symport
   Deoxyuridine [extra_organism] + H [extra_organism] → Deoxyuridine [cytosol] + H [cytosol]

46. D lactate transport via proton symport
   H [extra_organism] + D Lactate [extra_organism] ⇌ H [cytosol] + D Lactate [cytosol]
   Genes: JEN1 [YKL217W]

47. episterol reversible transport
   episterol [extra_organism] ⇌ episterol [cytosol]
   Genes: AUS1 [YOR011W] or PDR11 [YIL013C]

48. ergosterol reversible transport
   Ergosterol [extra_organism] ⇌ Ergosterol [cytosol]
   Genes: PDR11 [YIL013C] or AUS1 [YOR011W]

49. ethanolamine transport via diffusion extracellular
   Ethanolamine [extra_organism] ⇌ Ethanolamine [cytosol]

50. ethanol reversible transport
   Ethanol [extra_organism] ⇌ Ethanol [cytosol]

51. iron II transport
   Fe2 [extra_organism] → Fe2 [cytosol]
   Genes: FET4 [YMR319C]

52. fecosterol reversible transport
   fecosterol [extra_organism] ⇌ fecosterol [cytosol]
   Genes: AUS1 [YOR011W] or PDR11 [YIL013C]

53. formate transport via diffusion
   Formate [extra_organism] ⇌ Formate [cytosol]

54. D fructose transport in via proton symport
   D Fructose [extra_organism] + H [extra_organism] → D Fructose [cytosol] + H [cytosol]
   Genes: HXT1 [YHR094C] or HXT10 [YFL011W] or HXT11 [YOL156W] or HXT13 [YEL069C] or HXT15 [YDL245C] or HXT16 [YJR158W] or HXT17 [YNR072W] or HXT2 [YMR011W] or HXT3 [YDR345C] or HXT4 [YHR092C] or HXT5 [YHR096C] or HXT6 [YDR343C] or HXT7 [YDR342C] or HXT8 [YJL214W] or HXT9 [YJL219W]

55. fumarate reversible transport via symport
   Fumarate [extra_organism] + H [extra_organism] ⇌ Fumarate [cytosol] + H [cytosol]

56. glycero 3 phosphocholine transport extracellular to cytosol
   sn Glycero 3 phosphocholine [extra_organism] ⇌ sn Glycero 3 phosphocholine [cytosol]
   Genes: GIT1 [YCR098C]

57. glycero 3 phospho 1 inositol transport extracellular to cytosol
   sn Glycero 3 phospho 1 inositol [extra_organism] ⇌ sn Glycero 3 phospho 1 inositol [cytosol]
   Genes: GIT1 [YCR098C]

58. D galactose transport in via proton symport
   D Galactose [extra_organism] + H [extra_organism] → D Galactose [cytosol] + H [cytosol]
   Genes: GAL2 [YLR081W] or HXT10 [YFL011W] or HXT11 [YOL156W] or HXT14 [YNL318C] or HXT9 [YJL219W] or STL1 [YDR536W]

59. D glucosamine 6 phosphate reversible uniport
   D Glucosamine 6 phosphate [extra_organism] ⇌ D Glucosamine 6 phosphate [cytosol]

60. Glycoaldehydye reversible transport
   Glycolaldehyde [extra_organism] ⇌ Glycolaldehyde [cytosol]

61. glucose transport uniport
   D Glucose [extra_organism] → D Glucose [cytosol]
   Genes: HXT4 [YHR092C] or GAL2 [YLR081W] or HXT11 [YOL156W] or STL1 [YDR536W] or HXT1 [YHR094C] or HXT13 [YEL069C] or HXT15 [YDL245C] or HXT16 [YJR158W] or HXT10 [YFL011W] or HXT17 [YNR072W] or HXT2 [YMR011W] or HXT3 [YDR345C] or HXT5 [YHR096C] or HXT6 [YDR343C] or HXT7 [YDR342C] or HXT8 [YJL214W] or HXT9 [YJL219W]

62. L glutamine reversible transport via proton symport
   L Glutamine [extra_organism] + H [extra_organism] ⇌ L Glutamine [cytosol] + H [cytosol]
   Genes: GAP1 [YKR039W] or AGP1 [YCL025C] or GNP1 [YDR508C] or DIP5 [YPL265W]

63. L glutamate transport via proton symport reversible
   L Glutamate [extra_organism] + H [extra_organism] ⇌ L Glutamate [cytosol] + H [cytosol]
   Genes: AGP3 [YFL055W] or STL1 [YDR536W] or GAP1 [YKR039W] or AGP1 [YCL025C] or DIP5 [YPL265W]

64. glyoxylate transport
   Glyoxylate [cytosol] ⇌ Glyoxylate [extra_organism]

65. glycine reversible transport via proton symport
   Glycine [extra_organism] + H [extra_organism] ⇌ Glycine [cytosol] + H [cytosol]
   Genes: GAP1 [YKR039W] or TAT2 [YOL020W] or DIP5 [YPL265W] or PUT4 [YOR348C]

66. guanosine transport in via proton symport
   Guanosine [extra_organism] + H [extra_organism] → Guanosine [cytosol] + H [cytosol]

67. oxidized glutathione irreversible uniport
   Oxidized glutathione [extra_organism] → Oxidized glutathione [cytosol]

68. glutathione transport
   Reduced glutathione [extra_organism] → Reduced glutathione [cytosol]
   Genes: OPT1 [YJL212C]

69. guanine reversible transport via proton symport
   Guanine [extra_organism] + H [extra_organism] ⇌ Guanine [cytosol] + H [cytosol]
   Genes: FCY2 [YER056C] or FCY21 [YER060W] or FCY22 [YER060W-A] or TPN1 [YGL186C]

70. H2O transport via diffusion
   H2O [extra_organism] ⇌ H2O [cytosol]
   Genes: AQY1 [YPR192W] or AQY2 [YLL052C]

71. Hexadecanoate n C160 transport in via uniport
   Hexadecanoate n C160 [extra_organism] → Hexadecanoate n C160 [cytosol]

72. hexadecenoate n C161 transport in via uniport
   Hexadecenoate n C161 [extra_organism] → Hexadecenoate n C161 [cytosol]

73. L histidine reversible transport via proton symport
   H [extra_organism] + L Histidine [extra_organism] ⇌ H [cytosol] + L Histidine [cytosol]
   Genes: HIP1 [YGR191W] or GAP1 [YKR039W] or AGP1 [YCL025C] or TAT1 [YBR069C]

74. hypoxanthine reversible transport via proton symport
   H [extra_organism] + Hypoxanthine [extra_organism] ⇌ H [cytosol] + Hypoxanthine [cytosol]

75. Isoamyl acetate transport extracellular
   isoamyl acetate [cytosol] → isoamyl acetate [extra_organism]

76. isoamyl alcohol transport extracellular
   Isoamyl alcohol [cytosol] ⇌ Isoamyl alcohol [extra_organism]

77. Isobutyl acetate transport extracellular
   isobutyl acetate [cytosol] → isobutyl acetate [extra_organism]

78. isobutyl alcohol transport extracellular
   isobutyl alcohol [cytosol] ⇌ isobutyl alcohol [extra_organism]

79. Indoleacetaldehyde transport extracellular
   Indole 3 acetaldehyde [cytosol] ⇌ Indole 3 acetaldehyde [extra_organism]

80. L isoleucine reversible transport via proton symport
   H [extra_organism] + L Isoleucine [extra_organism] ⇌ H [cytosol] + L Isoleucine [cytosol]
   Genes: TAT1 [YBR069C] or GAP1 [YKR039W] or AGP1 [YCL025C] or BAP2 [YBR068C] or BAP3 [YDR046C]

81. Tryptophol transport extracellular
   Indole 3 ethanol [cytosol] ⇌ Indole 3 ethanol [extra_organism]

82. inositol transport in via proton symport
   H [extra_organism] + myo Inositol [extra_organism] → H [cytosol] + myo Inositol [cytosol]
   Genes: ITR1 [YDR497C] or ITR2 [YOL103W]

83. inosine transport in via proton symport
   H [extra_organism] + Inosine [extra_organism] → H [cytosol] + Inosine [cytosol]

84. potassium reversible transport via proton symport
   H [extra_organism] + potassium [extra_organism] ⇌ H [cytosol] + potassium [cytosol]

85. lanosterol reversible transport
   Lanosterol [extra_organism] ⇌ Lanosterol [cytosol]
   Genes: AUS1 [YOR011W] or PDR11 [YIL013C]

86. L leucine reversible transport via proton symport
   H [extra_organism] + L Leucine [extra_organism] ⇌ H [cytosol] + L Leucine [cytosol]
   Genes: TAT1 [YBR069C] or GAP1 [YKR039W] or AGP1 [YCL025C] or BAP2 [YBR068C] or BAP3 [YDR046C] or GNP1 [YDR508C]

87. L lysine reversible transport via proton symport
   H [extra_organism] + L Lysine [extra_organism] ⇌ H [cytosol] + L Lysine [cytosol]
   Genes: LYP1 [YNL268W] or GAP1 [YKR039W]

88. L lactate reversible transport via proton symport
   H [extra_organism] + L Lactate [extra_organism] ⇌ H [cytosol] + L Lactate [cytosol]
   Genes: JEN1 [YKL217W]

89. maltose transport in via proton symport
   H [extra_organism] + Maltose [extra_organism] → H [cytosol] + Maltose [cytosol]
   Genes: MAL11 [YGR289C] or MAL31 [YBR298C] or MPH2 [YDL247W] or MPH3 [YJR160C]

90. L malate reversible transport via proton symport
   H [extra_organism] + L Malate [extra_organism] ⇌ H [cytosol] + L Malate [cytosol]

91. alpha ketoglutaratemalate transporter
   2 Oxoglutarate [cytosol] + L Malate [extra_organism] ⇌ L Malate [cytosol] + 2 Oxoglutarate [extra_organism]

92. 2 oxoglutarate reversible transport via symport
   2 Oxoglutarate [extra_organism] + H [extra_organism] ⇌ 2 Oxoglutarate [cytosol] + H [cytosol]

93. D mannose transport in via proton symport
   H [extra_organism] + D Mannose [extra_organism] → H [cytosol] + D Mannose [cytosol]
   Genes: HXT1 [YHR094C] or HXT10 [YFL011W] or HXT11 [YOL156W] or HXT13 [YEL069C] or HXT15 [YDL245C] or HXT16 [YJR158W] or HXT17 [YNR072W] or HXT2 [YMR011W] or HXT3 [YDR345C] or HXT4 [YHR092C] or HXT5 [YHR096C] or HXT6 [YDR343C] or HXT7 [YDR342C] or HXT8 [YJL214W] or HXT9 [YJL219W]

94. melibiose transport in via symport
   H [extra_organism] + Melibiose [extra_organism] → H [cytosol] + Melibiose [cytosol]

95. L methionine reversible transport via proton symport
   H [extra_organism] + L Methionine [extra_organism] ⇌ H [cytosol] + L Methionine [cytosol]
   Genes: GAP1 [YKR039W] or AGP1 [YCL025C] or GNP1 [YDR508C] or BAP2 [YBR068C] or BAP3 [YDR046C] or MUP1 [YGR055W] or MUP3 [YHL036W]

96. S methylmethionine permease
   H [extra_organism] + S Methyl L methionine [extra_organism] → H [cytosol] + S Methyl L methionine [cytosol]
   Genes: MMP1 [YLL061W]

97. Nicotinic acid transport
   Nicotinate [extra_organism] ⇌ Nicotinate [cytosol]
   Genes: TNA1 [YGR260W]

98. NADP transporter
   Nicotinamide adenine dinucleotide phosphate [cytosol] ⇌ Nicotinamide adenine dinucleotide phosphate [extra_organism]

99. sodium proton antiporter HNA is 11
   Sodium [cytosol] + H [extra_organism] ⇌ H [cytosol] + Sodium [extra_organism]
   Genes: NHA1 [YLR138W]

100. N N bisformyl dityrosine transport extracellular
   N N bisformyl dityrosine [cytosol] → N N bisformyl dityrosine [extra_organism]
   Genes: DTR1 [YBR180W]

101. ammonia reversible transport
   Ammonium [extra_organism] ⇌ Ammonium [cytosol]
   Genes: MEP1 [YGR121C] or MEP2 [YNL142W] or MEP3 [YPR138C]

102. ammonia transport efflux cytosol to extracellular
   Ammonium [cytosol] → Ammonium [extra_organism]
   Genes: ATO3 [YDR384C]

103. nmntp
   H [extra_organism] + NMN [extra_organism] → H [cytosol] + NMN [cytosol]

104. o2 transport diffusion
   O2 [extra_organism] ⇌ O2 [cytosol]

105. Oxaloacetate transport, EC 5.3.2.2
   Oxaloacetate [cytosol] ⇌ Oxaloacetate [extra_organism]

106. Octadecanoate n C180 transport in via uniport
   octadecanoate n C180 [extra_organism] → octadecanoate n C180 [cytosol]

107. Octadecenoate n C181 transport in via uniport
   octadecenoate n C181 [extra_organism] → octadecenoate n C181 [cytosol]

108. Octadecynoate n C182 transport in via uniport
   octadecadienoate n C182 [extra_organism] → octadecadienoate n C182 [cytosol]

109. orntithine reversible transport in via proton symport
   H [extra_organism] + Ornithine [extra_organism] ⇌ H [cytosol] + Ornithine [cytosol]
   Genes: GAP1 [YKR039W] or CAN1 [YEL063C]

110. Phenylacetaldehyde transport extracellular
   Phenylacetaldehyde [cytosol] ⇌ Phenylacetaldehyde [extra_organism]

111. PAP reversible uniport
   Adenosine 3 5 bisphosphate [extra_organism] ⇌ Adenosine 3 5 bisphosphate [cytosol]

112. peptide transport in via proton symport
   H [extra_organism] + peptide [extra_organism] → H [cytosol] + peptide [cytosol]
   Genes: PTR2 [YKR093W]

113. Phenethyl acetate transport extracellular
   Phenethyl acetate [cytosol] → Phenethyl acetate [extra_organism]

114. L phenylalanine reversible transport via proton symport
   H [extra_organism] + L Phenylalanine [extra_organism] ⇌ H [cytosol] + L Phenylalanine [cytosol]
   Genes: GAP1 [YKR039W] or AGP1 [YCL025C] or TAT2 [YOL020W] or BAP2 [YBR068C] or BAP3 [YDR046C]

115. phosphate reversible transport via symport
   H [extra_organism] + Phosphate [extra_organism] ⇌ H [cytosol] + Phosphate [cytosol]
   Genes: PHO84 [YML123C] or PHO87 [YCR037C] or PHO89 [YBR296C] or PHO90 [YJL198W] or PHO91 [YNR013C]

116. Pantothenate reversible transport via proton symport
   H [extra_organism] + R Pantothenate [extra_organism] ⇌ H [cytosol] + R Pantothenate [cytosol]
   Genes: FEN2 [YCR028C]

117. L proline reversible transport via proton symport
   H [extra_organism] + L Proline [extra_organism] ⇌ H [cytosol] + L Proline [cytosol]
   Genes: GAP1 [YKR039W] or PUT4 [YOR348C]

118. riboflavin transport in via proton symport
   H [extra_organism] + Riboflavin [extra_organism] → H [cytosol] + Riboflavin [cytosol]

119. ribose transport in via proton symporter
   H [extra_organism] + D Ribose [extra_organism] → H [cytosol] + D Ribose [cytosol]

120. D sorbitol transport via passive diffusion
   D Sorbitol [extra_organism] ⇌ D Sorbitol [cytosol]

121. L sorbitol transport via passive diffusion
   L Sorbitol [extra_organism] ⇌ L Sorbitol [cytosol]

122. L serine reversible transport via proton symport
   H [extra_organism] + L Serine [extra_organism] ⇌ H [cytosol] + L Serine [cytosol]
   Genes: AGP3 [YFL055W] or AGP1 [YCL025C] or GNP1 [YDR508C] or GAP1 [YKR039W] or DIP5 [YPL265W]

123. sulfite transport efflux cytosol to extracellular
   Sulfite [cytosol] → Sulfite [extra_organism]
   Genes: SSU1 [YPL092W]

124. sulfate irreversible uniport
   Sulfate [extra_organism] → Sulfate [cytosol]
   Genes: SUL1 [YBR294W] or SUL2 [YLR092W] or VSB1 [YGR125W]

125. spermine transport via proton antiport irreversible
   H [cytosol] + Spermine [extra_organism] → Spermine [cytosol] + H [extra_organism]
   Genes: TPO1 [YLL028W] or TPO3 [YPR156C] or TPO4 [YOR273C] or TPO2 [YGR138C]

126. L sorbose reversible transport
   L Sorbose [extra_organism] ⇌ L Sorbose [cytosol]

127. succinate transport via proton symport
   H [extra_organism] + Succinate [extra_organism] ⇌ H [cytosol] + Succinate [cytosol]

128. sucrose transport in via proton symport
   H [extra_organism] + Sucrose [extra_organism] → H [cytosol] + Sucrose [cytosol]

129. taurine transport
   Taurine [cytosol] ⇌ Taurine [extra_organism]

130. thymidine transport in via proton symport
   H [extra_organism] + Thymidine [extra_organism] → H [cytosol] + Thymidine [cytosol]

131. Thiamine transport in via proton symport
   H [extra_organism] + Thiamin [extra_organism] → H [cytosol] + Thiamin [cytosol]
   Genes: THI7 [YLR237W] or NRT1 [YOR071C] or THI72 [YOR192C]

132. L threonine reversible transport via proton symport
   H [extra_organism] + L Threonine [extra_organism] ⇌ H [cytosol] + L Threonine [cytosol]
   Genes: GAP1 [YKR039W] or TAT1 [YBR069C] or AGP1 [YCL025C] or GNP1 [YDR508C]

133. thymine reversible transport via proton antiport
   Thymine [cytosol] + H [extra_organism] ⇌ H [cytosol] + Thymine [extra_organism]

134. trehalose transport in via proton symporter
   H [extra_organism] + Trehalose [extra_organism] → H [cytosol] + Trehalose [cytosol]

135. L tryptophan reversible transport via proton symport
   H [extra_organism] + L Tryptophan [extra_organism] ⇌ H [cytosol] + L Tryptophan [cytosol]
   Genes: TAT1 [YBR069C] or GAP1 [YKR039W] or TAT2 [YOL020W] or BAP2 [YBR068C] or BAP3 [YDR046C]

136. fatty acid transport
   tetradecanoate n C140 [extra_organism] ⇌ tetradecanoate n C140 [cytosol]

137. L tyrosine reversible transport via proton symport
   H [extra_organism] + L Tyrosine [extra_organism] ⇌ H [cytosol] + L Tyrosine [cytosol]
   Genes: TAT1 [YBR069C] or GAP1 [YKR039W] or AGP1 [YCL025C] or BAP2 [YBR068C] or TAT2 [YOL020W] or BAP3 [YDR046C] or AGP1 [YCL025C]

138. uracil transport in via proton symport
   H [extra_organism] + Uracil [extra_organism] → H [cytosol] + Uracil [cytosol]
   Genes: FUR4 [YBR021W]

139. urea reversible transport via proton symport 2 H
   2 H [extra_organism] + Urea [extra_organism] ⇌ 2 H [cytosol] + Urea [cytosol]
   Genes: DUR3 [YHL016C]

140. uridine transport in via proton symport
   H [extra_organism] + Uridine [extra_organism] → H [cytosol] + Uridine [cytosol]
   Genes: FUI1 [YBL042C] or FUN26 [YAL022C]

141. L valine reversible transport via proton symport
   H [extra_organism] + L Valine [extra_organism] ⇌ H [cytosol] + L Valine [cytosol]
   Genes: GAP1 [YKR039W] or AGP1 [YCL025C] or BAP3 [YDR046C] or TAT1 [YBR069C] or BAP2 [YBR068C]

142. xanthine reversible transport
   Xanthine [extra_organism] ⇌ Xanthine [cytosol]

143. xanthosine transport in via proton symport
   H [extra_organism] + Xanthosine [extra_organism] → H [cytosol] + Xanthosine [cytosol]

144. Xylitol transport via passive diffusion
   Xylitol [extra_organism] ⇌ Xylitol [cytosol]

145. D xylose reversible transport
   D Xylose [extra_organism] ⇌ D Xylose [cytosol]

146. zymosterol reversible transport
   zymosterol [extra_organism] ⇌ zymosterol [cytosol]
   Genes: PDR11 [YIL013C] or AUS1 [YOR011W]

147. glycerol transport via channel
   Glycerol [cytosol] ⇌ Glycerol [extra_organism]
   Genes: FPS1 [YLL043W]

148. glycerol transport via symport
   Glycerol [extra_organism] + H [extra_organism] → Glycerol [cytosol] + H [cytosol]
   Genes: GUP1 [YGL084C] or GUP2 [YPL189W]

149. putrescine transport in via proton antiport irreversible
   H [cytosol] + Putrescine [extra_organism] → Putrescine [cytosol] + H [extra_organism]
   Genes: TPO4 [YOR273C] or TPO1 [YLL028W]

150. putrescine excretion cytosol to extracellular
   Putrescine [cytosol] → Putrescine [extra_organism]
   Genes: TPO5 [YKL174C]

151. Pyruvate exchange diffusion
   Pyruvate [cytosol] → Pyruvate [extra_organism]

152. pyruvate transport in via proton symport
   H [extra_organism] + Pyruvate [extra_organism] → H [cytosol] + Pyruvate [cytosol]
   Genes: JEN1 [YKL217W]

153. spermidine transport in via proton antiport
   H [cytosol] + Spermidine [extra_organism] → Spermidine [cytosol] + H [extra_organism]
   Genes: TPO4 [YOR273C] or TPO1 [YLL028W]

154. spermidine excretion cytosol to extracellular
   Spermidine [cytosol] → Spermidine [extra_organism]
   Genes: TPO5 [YKL174C]

Subsystem: Transport  Extracellular